Galactose metabolism in Escherichia coli 95 1288
Subsystem of AGORA2 Escherichia coli 95 1288, a genome-scale metabolic model of Escherichia coli 95 1288, version 2.01. It holds 15 reactions and 21 genes.

- 2-Dehydro-3-deoxy-D-galactonate 6-phosphate ⇌ Glyceraldehyde 3-phosphate + Pyruvate in the cytosol. 2-dehydro-3-deoxy-6-phosphogalactonate aldolase (EC 4.1.2.21), encoded by BE14_RS07425.
- D-Tagatose 1,6-biphosphate ⇌ Dihydroxyacetone phosphate + Glyceraldehyde 3-phosphate in the cytosol. Tagatose-bisphosphate aldolase (EC 4.1.2.40), encoded by BE14_RS07040.
- 6-Phospho-D-galactose ⇌ D-Tagatose 6-phosphate in the cytosol. galactose-6-phosphate isomerase (EC 5.3.1.26), encoded by WP_000151715.1 or BE14_RS23915.
- Galactitol 1-phosphate + NAD+ ⇌ H+ + NADH + D-Tagatose 6-phosphate in the cytosol. Galactitol-1-phosphate dehydrogenase (EC 1.1.1.251), encoded by (BE14_RS12310 or WP_000844219.1) or (BE14_RS12310 or WP_000844219.1).
- Galactitol 1-phosphate + NAD+ ⇌ L-Tagatose 6-phosphate + NADH in the cytosol. galactitol-1-phosphate:NAD+ oxidoreductase, encoded by BE14_RS12310 or WP_000844219.1.
- 3-Ketolactose + H2O ⇌ 3-Keto-beta-D-galactose + beta D-glucose in the cytosol. 3-Ketolactose galactohydrolase, encoded by BE14_RS22390 or WP_000177948.1.
- H2O + Lactose → D-Galactose + D-glucose in the cytosol. b-galactosidase (EC 3.2.1.23), encoded by (BE14_RS22390 or WP_000177948.1) or (BE14_RS22390 or WP_000177948.1).
- D-Galactose + H+ + NADH ⇌ galactitol + NAD+ in the cytosol. D-Galactose:NAD+ 1-oxidoreductase, encoded by WP_001186359.1.
- D-Galactose + H+ + NADPH ⇌ galactitol + NADP+ in the cytosol. D-Galactose:NADP+ 1-Oxidoreductase (EC 1.1.1.21), encoded by WP_001186359.1.
- ATP + D-Galactose → ADP + D-galactopyranose 1-phosphate + H+ in the cytosol. Galactokinase (EC 2.7.1.6), encoded by BE14_RS11920 or WP_000053415.1.
- D-galactopyranose 1-phosphate + H+ + UTP ⇌ Diphosphate + UDP-D-galactose(2-) in the cytosol. Galactose-1-Phosphate Uridylyltransferase (EC 2.7.7.10, 2.7.7.64), encoded by BE14_RS11925 or WP_000191541.1.
- UDPglucose ⇌ UDP-D-galactose(2-) in the cytosol. UDPglucose 4-Epimerase (EC 5.1.3.2), encoded by WP_001265443.1 or BE14_RS11930 or BE14_RS12525.
- D-galactopyranose 1-phosphate + UDPglucose ⇌ D-Glucose 1-phosphate + UDP-D-galactose(2-) in the cytosol. UDPglucose-Hexose-1-Phosphate Uridylyltransferase (EC 2.7.7.12), no gene assigned.
- D-Glucose 1-phosphate + H+ + UTP ⇌ Diphosphate + UDPglucose in the cytosol. UTP-Glucose-1-Phosphate Uridylyltransferase (EC 2.7.7.9), encoded by BE14_RS16935 or BE14_RS12530 or WP_000718995.1 or WP_000183060.1.
- 1,4-Lactone + H2O ⇌ 4-Hydroxyacid + H+ in the cytosol. 1,4-Lactone hydroxyacylhydrolase, encoded by WP_000635546.1.